One subsystem of GCA_900447045.1 (dienerlab/2026_strain_course), a genome-scale metabolic model of an organism or community that the file does not name: 61 reactions and 19 genes.

reaction | equation | compartment | EC | gene rule | PMID
ATP:D-glucose 6-phosphotransferase | D-Glucose + ATP -> H+ + ADP + D-glucose-6-phosphate | cytosol | 2.7.1.1, 2.7.1.2 | UAWH01000006_1_11 | -
D-glucose-6-phosphate aldose-ketose-isomerase | D-glucose-6-phosphate <-> D-fructose-6-phosphate | cytosol | 5.3.1.9 | UAWH01000014_1_148 or UAWH01000014_1_174 | -
sedoheptulose-7-phosphate:D-glyceraldehyde-3-phosphate glyceronetransferase | Glyceraldehyde3-phosphate + Sedoheptulose7-phosphate <-> D-fructose-6-phosphate + D-Erythrose4-phosphate | cytosol | 2.2.1.2 | UAWH01000014_1_894 | -
beta-D-Glucose 6-phosphate ketol-isomerase | beta-D-Glucose 6-phosphate <-> D-fructose-6-phosphate | cytosol | 5.3.1.9 | UAWH01000014_1_148 or UAWH01000014_1_174 | -
alpha-D-Glucose 6-phosphate ketol-isomerase | D-glucose-6-phosphate <-> beta-D-Glucose 6-phosphate | cytosol | 5.3.1.9 | UAWH01000014_1_148 or UAWH01000014_1_174 | -
ATP:acetate phosphotransferase | ATP + Acetate <-> ADP + Acetylphosphate | cytosol | 2.7.2.1 | UAWH01000016_1_183 or UAWH01000016_1_83 | -
2-phospho-D-glycerate hydro-lyase (phosphoenolpyruvate-forming) | 2-Phospho-D-glycerate <-> H2O + Phosphoenolpyruvate | cytosol | 4.2.1.11 | UAWH01000014_1_284 or UAWH01000018_1_239 | -
ATP:pyruvate 2-O-phosphotransferase | H+ + ADP + Phosphoenolpyruvate -> Pyruvate + ATP | cytosol | 2.7.1.40 | UAWH01000005_1_385 or UAWH01000005_1_42 | -
(S)-Lactate:NAD+ oxidoreductase | NAD + L-Lactate <-> H+ + Pyruvate + NADH | cytosol | 1.1.1.27 | UAWH01000005_1_792 or UAWH01000007_1_3 | -
GTP:pyruvate 2-O-phosphotransferase | H+ + Phosphoenolpyruvate + GDP -> Pyruvate + GTP | cytosol | 2.7.1.40 | UAWH01000005_1_385 or UAWH01000005_1_42 | -
CTP:pyruvate 2-O-phosphotransferase | H+ + Phosphoenolpyruvate + CDP -> Pyruvate + CTP | cytosol | 2.7.1.40 | UAWH01000005_1_385 or UAWH01000005_1_42 | -
UTP:pyruvate 2-O-phosphotransferase | H+ + UDP + Phosphoenolpyruvate -> Pyruvate + UTP | cytosol | 2.7.1.40 | UAWH01000005_1_385 or UAWH01000005_1_42 | -
ITP:pyruvate 2-O-phosphotransferase | H+ + Phosphoenolpyruvate + IDP -> Pyruvate + ITP | cytosol | 2.7.1.40 | UAWH01000005_1_385 or UAWH01000005_1_42 | -
ITP:D-glucose 6-phosphotransferase | D-Glucose + ITP -> H+ + D-glucose-6-phosphate + IDP | cytosol | 2.7.1.1, 2.7.1.2 | UAWH01000006_1_11 | -
ITP:D-fructose 6-phosphotransferase | ITP + D-Fructose -> H+ + IDP + D-fructose-6-phosphate | cytosol | 2.7.1.1, 2.7.1.2 | UAWH01000006_1_11 | -
ITP:D-mannose 6-phosphotransferase | ITP + D-Mannose -> H+ + IDP + D-mannose-6-phosphate | cytosol | 2.7.1.1, 2.7.1.2 | UAWH01000006_1_11 | -
ITP:D-glucosamine 6-phosphotransferase | ITP + GLUM -> H+ + IDP + D-Glucosamine phosphate | cytosol | 2.7.1.1, 2.7.1.2 | UAWH01000006_1_11 | -
ITP:D-hexose 6-phosphotransferase | ITP + D-Hexose -> IDP + D-Hexose 6-phosphate | cytosol | 2.7.1.1, 2.7.1.2 | UAWH01000006_1_11 | -
ITP:D-hexose 6-phosphotransferase | ITP + Sorbitol -> H+ + IDP + Sorbitol 6-phosphate | cytosol | 2.7.1.1, 2.7.1.2 | UAWH01000006_1_11 | -
ITP:D-glucose 6-phosphotransferase | ITP + ALPHA-D-GLUCOSE -> H+ + IDP + 6-O-phosphonato-alpha-D-glucopyranose | cytosol | 2.7.1.1, 2.7.1.2 | UAWH01000006_1_11 | -
alpha-D-Glucose 6-phosphate ketol-isomerase | 6-O-phosphonato-alpha-D-glucopyranose <-> 6-O-phosphonato-beta-D-fructofuranose | cytosol | 5.3.1.9 | UAWH01000014_1_148 or UAWH01000014_1_174 | -
ITP:D-glucose 6-phosphotransferase | beta-D-Glucose + ITP -> H+ + IDP + beta-D-Glucose 6-phosphate | cytosol | 2.7.1.1, 2.7.1.2 | UAWH01000006_1_11 | -
ITP:D-fructose 6-phosphotransferase | ITP + D-Fructose -> H+ + IDP + 6-O-phosphonato-beta-D-fructofuranose | cytosol | 2.7.1.1, 2.7.1.2 | UAWH01000006_1_11 | -
ITP:D-mannose 6-phosphotransferase | ITP + ALPHA-D-MANNOSE -> H+ + IDP + D-mannose-6-phosphate | cytosol | 2.7.1.1, 2.7.1.2 | UAWH01000006_1_11 | -
ITP:D-mannose 6-phosphotransferase | ITP + beta-D-Mannose -> H+ + IDP + D-mannose-6-phosphate | cytosol | 2.7.1.1, 2.7.1.2 | UAWH01000006_1_11 | -
ITP:D-glucosamine 6-phosphotransferase | ITP + beta-D-Glucosamine -> H+ + IDP + D-Glucosamine phosphate | cytosol | 2.7.1.1, 2.7.1.2 | UAWH01000006_1_11 | -
dATP:pyruvate 2-O-phosphotransferase | H+ + Phosphoenolpyruvate + dADP -> Pyruvate + dATP | cytosol | 2.7.1.40 | UAWH01000005_1_385 or UAWH01000005_1_42 | -
dATP:D-glucose 6-phosphotransferase | D-Glucose + dATP -> H+ + D-glucose-6-phosphate + dADP | cytosol | 2.7.1.1, 2.7.1.2 | UAWH01000006_1_11 | -
dATP:D-fructose 6-phosphotransferase | D-Fructose + dATP -> H+ + D-fructose-6-phosphate + dADP | cytosol | 2.7.1.1, 2.7.1.2 | UAWH01000006_1_11 | -
dATP:D-mannose 6-phosphotransferase | dATP + D-Mannose -> H+ + D-mannose-6-phosphate + dADP | cytosol | 2.7.1.1, 2.7.1.2 | UAWH01000006_1_11 | -
dATP:D-glucosamine 6-phosphotransferase | dATP + GLUM -> H+ + D-Glucosamine phosphate + dADP | cytosol | 2.7.1.1, 2.7.1.2 | UAWH01000006_1_11 | -
dATP:D-hexose 6-phosphotransferase | dATP + D-Hexose -> dADP + D-Hexose 6-phosphate | cytosol | 2.7.1.1, 2.7.1.2 | UAWH01000006_1_11 | -
dATP:D-hexose 6-phosphotransferase | dATP + Sorbitol -> H+ + dADP + Sorbitol 6-phosphate | cytosol | 2.7.1.1, 2.7.1.2 | UAWH01000006_1_11 | -
dATP:D-glucose 6-phosphotransferase | dATP + ALPHA-D-GLUCOSE -> H+ + dADP + 6-O-phosphonato-alpha-D-glucopyranose | cytosol | 2.7.1.1, 2.7.1.2 | UAWH01000006_1_11 | -
dATP:D-glucose 6-phosphotransferase | beta-D-Glucose + dATP -> H+ + dADP + beta-D-Glucose 6-phosphate | cytosol | 2.7.1.1, 2.7.1.2 | UAWH01000006_1_11 | -
dATP:D-fructose 6-phosphotransferase | D-Fructose + dATP -> H+ + dADP + 6-O-phosphonato-beta-D-fructofuranose | cytosol | 2.7.1.1, 2.7.1.2 | UAWH01000006_1_11 | -
dATP:D-mannose 6-phosphotransferase | dATP + ALPHA-D-MANNOSE -> H+ + D-mannose-6-phosphate + dADP | cytosol | 2.7.1.1, 2.7.1.2 | UAWH01000006_1_11 | -
dATP:D-mannose 6-phosphotransferase | dATP + beta-D-Mannose -> H+ + D-mannose-6-phosphate + dADP | cytosol | 2.7.1.1, 2.7.1.2 | UAWH01000006_1_11 | -
dATP:D-glucosamine 6-phosphotransferase | dATP + beta-D-Glucosamine -> H+ + D-Glucosamine phosphate + dADP | cytosol | 2.7.1.1, 2.7.1.2 | UAWH01000006_1_11 | -
dGTP:pyruvate 2-O-phosphotransferase | H+ + Phosphoenolpyruvate + dGDP -> Pyruvate + dGTP | cytosol | 2.7.1.40 | UAWH01000005_1_385 or UAWH01000005_1_42 | -
NTP:pyruvate O2-phosphotransferase | H+ + Phosphoenolpyruvate + NDP -> Pyruvate + NTP | cytosol | 2.7.1.40 | UAWH01000005_1_385 or UAWH01000005_1_42 | -
ATP:D-fructose 6-phosphotransferase | ATP + D-Fructose -> H+ + ADP + D-fructose-6-phosphate | cytosol | 2.7.1.4 | UAWH01000005_1_90 or UAWH01000006_1_11 or UAWH01000014_1_299 | -
D-Glyceraldehyde-3-phosphate:NAD+ oxidoreductase(phosphorylating) | Phosphate + NAD + Glyceraldehyde3-phosphate <-> H+ + NADH + 1,3-Bisphospho-D-glycerate | cytosol | 1.2.1.12 | UAWH01000014_1_274 | -
ATP:3-phospho-D-glycerate 1-phosphotransferase | ATP + 3-Phosphoglycerate <-> ADP + 1,3-Bisphospho-D-glycerate | cytosol | 2.7.2.3 | UAWH01000014_1_275 | -
ATP:D-mannose 6-phosphotransferase | ATP + D-Mannose -> H+ + ADP + D-mannose-6-phosphate | cytosol | 2.7.1.1, 2.7.1.2 | UAWH01000006_1_11 | -
ATP:propanoate phosphotransferase | ATP + Propionate <-> ADP + Propionyl phosphate | cytosol | 2.7.2.15, 2.7.2.1 | UAWH01000016_1_183 or UAWH01000016_1_83 | -
2-Phospho-D-glycerate 2,3-phosphomutase | 2-Phospho-D-glycerate <-> 3-Phosphoglycerate | cytosol | 5.4.2.12 | UAWH01000005_1_596 or UAWH01000014_1_277 | -
D-Ribulose-5-phosphate 3-epimerase | D-Ribulose5-phosphate <-> D-Xylulose5-phosphate | cytosol | 5.1.3.1 | UAWH01000016_1_95 | -
ATP:beta-D-glucose 6-phosphotransferase | beta-D-Glucose + ATP -> H+ + ADP + beta-D-Glucose 6-phosphate | cytosol | 2.7.1.1, 2.7.1.2 | UAWH01000006_1_11 | -
ATP:D-glucosamine 6-phosphotransferase | ATP + GLUM -> H+ + ADP + D-Glucosamine phosphate | cytosol | 2.7.1.1, 2.7.1.2 | UAWH01000006_1_11 | -
ATP:D-hexose 6-phosphotransferase | ATP + D-Hexose -> ADP + D-Hexose 6-phosphate | cytosol | 2.7.1.1, 2.7.1.2 | UAWH01000006_1_11 | -
ATP:D-hexose 6-phosphotransferase | ATP + Sorbitol -> H+ + ADP + Sorbitol 6-phosphate | cytosol | 2.7.1.1, 2.7.1.2 | UAWH01000006_1_11 | -
3-Mercaptolactate:NAD+ oxidoreductase | NAD + 3-Mercaptolactate <-> H+ + NADH + Mercaptopyruvate | cytosol | 1.1.1.27 | UAWH01000005_1_792 or UAWH01000007_1_3 | -
3-Phospho-D-erythronate hydro-lyase | 3-Phospho-D-erythronate <-> H2O + Phosphoenol-4-deoxy-3-tetrulosonate | cytosol | 4.2.1.11 | UAWH01000014_1_284 or UAWH01000018_1_239 | -
ATP:D-fructose 6-phosphotransferase | ATP + D-Fructose -> H+ + ADP + 6-O-phosphonato-beta-D-fructofuranose | cytosol | 2.7.1.4 | UAWH01000005_1_90 or UAWH01000006_1_11 or UAWH01000014_1_299 | -
ATP:D-mannose 6-phosphotransferase | ATP + ALPHA-D-MANNOSE -> H+ + ADP + D-mannose-6-phosphate | cytosol | 2.7.1.1, 2.7.1.2 | UAWH01000006_1_11 | -
ATP:D-mannose 6-phosphotransferase | ATP + beta-D-Mannose -> H+ + ADP + D-mannose-6-phosphate | cytosol | 2.7.1.1, 2.7.1.2 | UAWH01000006_1_11 | -
ATP:alpha-D-glucose 6-phosphotransferase | ATP + ALPHA-D-GLUCOSE -> H+ + ADP + 6-O-phosphonato-alpha-D-glucopyranose | cytosol | 2.7.1.1, 2.7.1.2 | UAWH01000006_1_11 | -
ATP:D-glucosamine 6-phosphotransferase | ATP + beta-D-Glucosamine -> H+ + ADP + D-Glucosamine phosphate | cytosol | 2.7.1.1, 2.7.1.2 | UAWH01000006_1_11 | -
ATP:D-fructose 6-phosphotransferase | ATP + FRUCTOSE -> H+ + ADP + 6-O-phosphonato-beta-D-fructofuranose | cytosol | 2.7.1.4 | UAWH01000005_1_90 or UAWH01000006_1_11 or UAWH01000014_1_299 | -
Ribulose Phosphate 3 Epimerase | L-ribulose-5-phosphate <-> L-Xylulose 5-phosphate | cytosol | 5.1.3.1 | UAWH01000016_1_95 | -

Genes: UAWH01000005_1_385, UAWH01000005_1_42, UAWH01000006_1_11, UAWH01000016_1_183, UAWH01000016_1_83, UAWH01000014_1_284, UAWH01000018_1_239, UAWH01000005_1_792, UAWH01000007_1_3, UAWH01000005_1_90, UAWH01000014_1_299, UAWH01000014_1_148, UAWH01000014_1_174, UAWH01000014_1_274, UAWH01000014_1_275, UAWH01000005_1_596, UAWH01000014_1_277, UAWH01000016_1_95, UAWH01000014_1_894

Subsystem: Bifidobacterium shunt